AGORA2 Actinomyces turicensis ACS 279 V Col4: genome-scale metabolic model of Actinomyces turicensis ACS 279 V Col4 (version 2.01)
AGORA2 reconstructs the metabolism of human-associated microbes: drafts from KBase/ModelSEED refined with the DEMETER pipeline (Heinken et al. 2023, PMID 36658342).

The model has 1020 reactions, 953 metabolites and 617 genes. Metabolites by compartment: cytosol 844, extracellular space 109.

Subsystems (reactions, genes):
- Glycerophospholipid metabolism: 128, 18
- Exchange/demand reaction: 120, 100
- Transport, extracellular: 119, 71
- Fatty acid synthesis: 76, 7
- Nucleotide interconversion: 58, 33
- Cell wall biosynthesis: 51, 22
- Valine, leucine, and isoleucine metabolism: 29, 17
- Folate metabolism: 24, 17
- Glycolysis/gluconeogenesis: 22, 24
- Citric acid cycle: 19, 15
- Peptide metabolism: 18, 5
- Pyruvate metabolism: 16, 18
- Arginine and proline metabolism: 16, 11
- Pentose phosphate pathway: 16, 23
- Glycine, serine, alanine, and threonine metabolism: 14, 15
- Ubiquinone and other terpenoid-quinone biosynthesis: 13, 11
- Purine synthesis: 12, 13
- Methionine and cysteine metabolism: 12, 12
- Histidine metabolism: 12, 11
- NAD metabolism: 12, 9
- CoA synthesis: 11, 11
- Reactions with no subsystem: 11, 28
- Phenylalanine metabolism: 11, 11
- Lysine metabolism: 10, 9
- Purine catabolism: 10, 10
- Aminosugar metabolism: 10, 12
- Pyrimidine synthesis: 10, 12
- Terpenoid backbone biosynthesis: 10, 7
- Fructose and mannose metabolism: 9, 12
- Propanoate metabolism: 8, 12
- Vitamin B6 metabolism: 8, 6
- Starch and sucrose metabolism: 8, 4
- Thiamine metabolism: 8, 9
- Inositol phosphate metabolism: 7, 7
- Pentose and glucuronate interconversions: 7, 11
- Alanine and aspartate metabolism: 7, 7
- Tryptophan metabolism: 7, 8
- Heme synthesis: 7, 7
- Vitamin B12 metabolism: 6, 5
- Galactose metabolism: 5, 5
- Glutamate metabolism: 5, 5
- Tyrosine metabolism: 4, 6
- Butanoate metabolism: 4, 3
- Nucleotide salvage pathway: 4, 5
- Urea cycle: 4, 3
- Pyrimidine catabolism: 3, 2
- Cholesterol metabolism: 3, 4
- Vitamin B2 metabolism: 3, 2
- Unassigned: 3, 3
- Beta-alanine metabolism: 2, 2
- Glutathione metabolism: 2, 5
- Nucleotide sugar metabolism: 2, 2
- tRNA Charging: 2, 2
- Squalene and cholesterol synthesis: 2, 2
- Lipopolysaccharide biosynthesis: 2, 2
- Glyoxylate and dicarboxylate metabolism: 2, 2
- Plant polysaccharide degradation: 2, 2
- ROS detoxification: 2, 2
- Sulfur metabolism: 2, 2
- Methane metabolism: 1, 1
- Ascorbate and aldarate metabolism: 1, 1
- Tetrahydrobiopterin metabolism: 1, 1
- Fatty acid oxidation: 1, 0
- Oxidative phosphorylation: 1, 1
- Vitamin A metabolism: 1, 2
- Lipoate metabolism: 1, 1
- Others: 1, 1
- CoA catabolism: 1, 2
- Bile acid synthesis: 1, 2

Biomass reaction biomass225: 0.0079397 10-Formyltetrahydrofolate + 0.0079397 2-Demethylmenaquinone 8 + 0.0079397 5-Methyltetrahydrofolate + 0.0079397 acyl carrier protein + 0.0018061 Peptidoglycan polymer (n subunits) + 0.0079397 Adenosylcobalamin + 0.0018061 Anteisoheptadecanoyllipoteichoic acid (n=24), linked, unsubstituted + 0.0018061 Anteisoheptadecanoyllipoteichoic acid (n=24), linked, N-acetyl-D-glucosamine + 0.0018061 Anteisoheptadecanoyllipoteichoic acid (n=24), linked, D-alanine substituted + 0.0018061 Anteisoheptadecanoyllipoteichoic acid (n=24), linked, glucose substituted + 0.26756 L-alanine + 0.0079397 S-Adenosyl-L-methionine + 0.1934 L-arginine + 0.14833 L-asparagine + 0.14833 L-aspartate + 41.2914 ATP + 0.0079397 calcium(2+) + 0.0079397 Chloride + 0.0085871 cardiolipin (tetraoctadecanoyl, n-C18:0) + 0.0085871 cardiolipin (14-methyl-hexadecanoyl, anteiso-C17) + 0.0085871 cardiolipin (15-methyl-hexadecanoyl, iso-C17) + 0.0079397 Coenzyme A + 0.0079397 Co2+ + 0.026124 CTP + 0.0079397 Cu2+ + 0.056954 L-cysteine + 0.011507 dATP + 0.015365 dCTP + 0.015365 dGTP + DNA replication + 0.011507 dTTP + 0.0079397 Flavin adenine dinucleotide oxidized + 0.0079397 Fe2+ + 0.0079397 Fe3+ + 0.26101 L-glutamine + 0.26101 L-glutamate + 0.40933 Glycine + 0.0018061 glycerol teichoic acid (n=45), linked, unsubstituted + 0.0018061 glycerol teichoic acid (n=45), linked, D-ala substituted + 0.0018061 glycerol teichoic acid (n=45), linked, glucose substituted + 0.0079397 Reduced glutathione + 0.042403 GTP + 41.257 proton + 0.081948 L-histidine + 0.0018061 Isoheptadecanoyllipoteichoic acid (n=24), linked, unsubstituted + 0.0018061 Isoheptadecanoyllipoteichoic acid (n=24), linked, N-acetyl-D-glucosamine + 0.0018061 Isoheptadecanoyllipoteichoic acid (n=24), linked, D-alanine substituted + 0.0018061 Isoheptadecanoyllipoteichoic acid (n=24), linked, glucose substituted + 0.27043 L-isoleucine + 0.0079397 potassium + 0.34746 L-leucine + 0.3237 L-lysine + 0.1135 L-methionine + 0.0079397 magnesium + 0.0079397 Mn2+ + 0.0079397 Menaquinone 8 + 0.0079397 Nicotinamide adenine dinucleotide + 0.0079397 Nicotinamide adenine dinucleotide phosphate + 0.0085871 phosphatidylethanolamine (dioctadecanoyl, n-C18:0) + 0.0085871 Phosphatidylethanolamine (14-methyl-hexadecanoyl, anteiso-C17) + 0.0085871 Phosphatidylethanolamine (15-methyl-hexadecanoyl, iso-C17) + 0.0085871 Phosphatidylglycerol (dioctadecanoyl, n-C18:0) + 0.0085871 Phosphatidylglycerol (14-methyl-hexadecanoyl, anteiso-C17) + 0.0085871 Phosphatidylglycerol (15-methyl-hexadecanoyl, iso-C17) + 0.17619 L-phenylalanine + 0.0079397 Protoheme + 0.16103 L-proline + Protein biosynthesis + 0.0079397 Putrescine + 0.0079397 Pyridoxal 5-phosphate + 0.0079397 Ubiquinone-8 + 0.0079397 Riboflavin + RNA transcription + 0.21675 L-serine + 0.0079397 Siroheme + 0.0079397 sulfate + 0.0079397 Spermidine + 0.0018061 Stearoyllipoteichoic acid (n=24), linked, unsubstituted + 0.0018061 Stearoyllipoteichoic acid (n=24), linked, N-acetyl-D-glucosamine + 0.0018061 Stearoyllipoteichoic acid (n=24), linked, D-alanine substituted + 0.0018061 Stearoyllipoteichoic acid (n=24), linked, glucose substituted + 0.0018061 minor teichoic acid (acetylgalactosamine glucose phosphate, n=30) + 0.0079397 5,6,7,8-Tetrahydrofolate + 0.0079397 Thiamine diphosphate + 0.18684 L-threonine + 0.054496 L-tryptophan + 0.11104 L-tyrosine + 0.0018061 Undecaprenyl diphosphate + 0.028225 UTP + 0.30772 L-valine + 0.0079397 Zinc => 0.0072242 Peptidoglycan polymer (n-1 subunits) + 41.257 ADP + 0.0079397 apoprotein + Produced biomass + 0.0079397 Cobinamide + 0.0079397 5,6-Dimethylbenzimidazole + 45.354 Water + 41.2491 hydrogenphosphate + 0.18489 Diphosphate